One subsystem of KBase model GCF_000227665.2, a genome-scale metabolic model of Thiomicrospira aerophila AL3: 9 reactions and 5 genes.
The model file names no subsystems; reactions are grouped by the subsystem or pathway that their identifiers have in BiGG, VMH, KEGG or MetaCyc, so a group may be only a fragment of its pathway.

- 2 NADPH + 2 H+ + HMG-CoA -> 2 NADP + CoA + Mevalonic acid in the cytosol. (R)-Mevalonate:NADP+ oxidoreductase (CoA acylating) (EC 1.1.1.34), no gene assigned. KEGG R02082.
- ATP + Mevalonic acid -> ADP + H+ + 5-phosphomevalonate in the cytosol. ATP:(R)-mevalonate 5-phosphotransferase (EC 2.7.1.36), no gene assigned. KEGG R02245.
- ATP + H+ + 5-phosphomevalonate -> ADP + 5-diphosphomevalonate in the cytosol. ATP:(R)-5-phosphomevalonate phosphotransferase (EC 2.7.4.2), no gene assigned. KEGG R03245.
- ATP + 5-diphosphomevalonate -> ADP + Phosphate + CO2 + Isopentenyldiphosphate in the cytosol. ATP:(R)-5-diphosphomevalonate carboxy-lyase (adding ATP; isopentenyl-diphosphate-forming) (EC 4.1.1.33), encoded by THIAE_RS08865. KEGG R01121.
- Isopentenyldiphosphate + Farnesyldiphosphate -> PPi + H+ + Geranylgeranyl diphosphate in the cytosol. trans,trans-Farnesyl-diphosphate:isopentenyl-diphosphate farnesyltranstransferase (EC 2.5.1.29), encoded by THIAE_RS00985. KEGG R02061.
- Isopentenyldiphosphate <-> DMAPP in the cytosol. Isopentenyl-diphosphate delta3-delta2-isomerase (EC 5.3.3.2), encoded by THIAE_RS08845. KEGG R01123.
- Isopentenyldiphosphate + DMAPP -> PPi + H+ + Geranyldiphosphate in the cytosol. Dimethylallyl-diphosphate:isopentenyl-diphosphate (EC 2.5.1.1), encoded by THIAE_RS03695 and THIAE_RS00985. KEGG R01658.
- Isopentenyldiphosphate + Geranyldiphosphate -> PPi + H+ + Farnesyldiphosphate in the cytosol. Geranyl-diphosphate:isopentenyl-diphosphate geranyltrans-transferase (EC 2.5.1.10), encoded by THIAE_RS03695 and THIAE_RS00985. KEGG R02003.
- 8 Isopentenyldiphosphate + Farnesyldiphosphate <-> 8 PPi + 8 H+ + Bactoprenyl diphosphate in the cytosol. Undecaprenyl diphosphate synthase (EC 2.5.1.31), encoded by THIAE_RS03965.

Genes: THIAE_RS00985, THIAE_RS08845, THIAE_RS08865, THIAE_RS03695, THIAE_RS03965

Subsystem: Terpenoid backbone biosynthesis